One subsystem of Path2Models BMID000000142206, a genome-scale metabolic model of Bacillus thuringiensis HD-789: 6 reactions and 10 genes.
The model assigns no subsystems; reactions are grouped by the KEGG pathway of their KEGG reaction, so a group may be only a fragment of its pathway. Arrows are two-way because the pipeline did not curate directions.

reaction | equation | compartment | EC | gene rule | PMID
(S)-3-Hydroxybutanoyl-CoA:NAD+ oxidoreductase | H(+) + NADH(2-) + acetoacetyl-CoA(4-) <=> (S)-3-hydroxybutanoyl-CoA(4-) + NAD(+) | intracellular | 1.1.1.157, 1.1.1.211, 1.1.1.35 | BTF1_23560 or BTF1_25120 | -
(S)-3-Hydroxybutanoyl-CoA hydro-lyase | H2O + crotonoyl-CoA(4-) <=> (S)-3-hydroxybutanoyl-CoA(4-) | intracellular | 4.2.1.-, 4.2.1.116, 4.2.1.17, 4.2.1.55 | BTF1_21165 | -
Acetyl-CoA:acetyl-CoA C-acetyltransferase | CoA + acetoacetyl-CoA(4-) <=> 2 acetyl-CoA(4-) | intracellular | 2.3.1.16, 2.3.1.9 | BTF1_16175 or BTF1_18425 or BTF1_25125 | -
D-Lysine:2-oxocarboxylate aminotransferase | a 2-oxocarboxylate + D-lysinium(1+) <=> a D-amino acid + 6-amino-2-oxohexanoic acid zwitterion | intracellular | 2.6.1.21 | BTF1_08555 or BTF1_24540 | -
2-Oxoadipate:lipoamde 2-oxidoreductase(decarboxylating and acceptor-succinylating) | 2 H(+) + 2-oxoadipate(2-) + Enzyme N6-(lipoyl)lysine <=> CO(2) + [Dihydrolipoyllysine-residue succinyltransferase] S-glutaryldihydrolipoyllysine | intracellular | 1.2.4.2 | BTF1_04010 | -
Glutaryl-CoA:dihydrolipoamide S-succinyltransferase | dihydrolipoylprotein + glutaryl-CoA(5-) <=> CoA + [Dihydrolipoyllysine-residue succinyltransferase] S-glutaryldihydrolipoyllysine | intracellular | 2.3.1.61 | BTF1_04005 | -

Subsystem: Lysine degradation